One subsystem of AGORA2 Capnocytophaga sp oral taxon 332 str F0381, a genome-scale metabolic model of Capnocytophaga sp oral taxon 332 str F0381, version 2.01: 3 reactions and 5 genes.

- Acetoacetate + ATP + CoA → Acetoacetyl-CoA + AMP + Diphosphate in the cytosol. Acetoacetyl Coenzyme A:Acetate Coa-Transferase (EC 6.2.1.16), encoded by HMPREF9075_RS05815 or (unknown gene and (HMPREF9075_RS10080 or HMPREF9075_RS05815 or HMPREF9075_RS05055)).
- phosphate + Propanoyl-CoA → CoA + Propanoyl phosphate in the cytosol. Phosphate acetyltransferase (EC 2.3.1.8), encoded by HMPREF9075_RS00330.
- ADP + Propanoyl phosphate ⇌ ATP + Propionate in the cytosol. Propionate kinase (EC 2.7.2.1), encoded by HMPREF9075_RS00325.

Genes: HMPREF9075_RS05815, HMPREF9075_RS10080, HMPREF9075_RS05055, HMPREF9075_RS00325, HMPREF9075_RS00330

Subsystem: Propanoate metabolism